# Carbon metabolism - Xanthomonas sp. CFBP 8445
KEGG pathway xab01200
Organism: Xanthomonas sp. CFBP 8445 (Prokaryotes > Bacteria > other Gammaproteobacteria > Xanthomonas)
Projected from a reference pathway through KEGG orthologs, so not all of it need apply to this organism.
Only part of this genome's gene assignments is listed here.
Class: Pathway map

Carbon metabolism is the most basic aspect of life. This map presents an overall view of central carbon metabolism, where the number of carbons is shown for each compound denoted by a circle, excluding a cofactor (CoA, CoM, THF, or THMPT) that is replaced by an asterisk. The map contains carbon utilization pathways of glycolysis (map00010), pentose phosphate pathway (map00030), and citrate cycle (map00020), and six known carbon fixation pathways (map00710 and map00720) as well as some pathways of methane metabolism (map00680). The six carbon fixation pathways are: (1) reductive pentose phosphate cycle (Calvin cycle) in plants and cyanobacteria that perform oxygenic photosynthesis, (2) reductive citrate cycle in photosynthetic green sulfur bacteria and some chemolithoautotrophs, (3) 3-hydroxypropionate bi-cycle in photosynthetic green nonsulfur bacteria, two variants of 4-hydroxybutyrate pathways in Crenarchaeota called (4) hydroxypropionate-hydroxybutyrate cycle and (5) dicarboxylate-hydroxybutyrate cycle, and (6) reductive acetyl-CoA pathway in methanogenic bacteria.

## Pentose phosphate pathway, oxidative phase, glucose-6P => ribulose-5P (module M00006, complete in this genome)
1) beta-D-Glucose 6-phosphate => D-Glucono-1,5-lactone 6-phosphate. beta-D-Glucose 6-phosphate + NADP+ <=> D-Glucono-1,5-lactone 6-phosphate + NADPH + H+ (R02736, EC 1.1.1.363, 1.1.1.49). Catalysed by glucose-6-phosphate 1-dehydrogenase: zwf (NUG21_12225), zwf (NUG21_20125). Alternatively: beta-D-Glucose 6-phosphate + NAD+ <=> D-Glucono-1,5-lactone 6-phosphate + NADH + H+ (R10907, EC 1.1.1.363). Catalysed by glucose-6-phosphate 1-dehydrogenase: zwf.
2) D-Glucono-1,5-lactone 6-phosphate => 6-Phospho-D-gluconate. D-Glucono-1,5-lactone 6-phosphate + H2O <=> 6-Phospho-D-gluconate (R02035, EC 3.1.1.31). Catalysed by 6-phosphogluconolactonase: pgl (NUG21_12235).
3) 6-Phospho-D-gluconate => D-Ribulose 5-phosphate. 6-Phospho-D-gluconate + NADP+ <=> D-Ribulose 5-phosphate + CO2 + NADPH + H+ (R01528, EC 1.1.1.44). Catalysed by 6-phosphogluconate dehydrogenase: gnd (NUG21_04340). Alternatively: 6-Phospho-D-gluconate + NAD+ <=> D-Ribulose 5-phosphate + CO2 + NADH + H+ (R10221, EC 1.1.1.343). Catalysed by 6-phosphogluconate dehydrogenase: gnd.

## Methylcitrate cycle (module M00982, complete in this genome)
1) Oxaloacetate + Propanoyl-CoA <=> 2-Methylcitrate. 2-Methylcitrate + CoA <=> Propanoyl-CoA + Oxaloacetate + H2O (R00931, EC 2.3.3.5). Catalysed by 2-methylcitrate synthase: prpC (NUG21_15335).
2) 2-Methylcitrate => 2-Methyl-trans-aconitate. 2-Methylcitrate <=> 2-Methyl-trans-aconitate + H2O (R11263, EC 4.2.1.117). Catalysed by 2-methylcitrate dehydratase (2-methyl-trans-aconitate forming): acnD (NUG21_15330).
3) 2-Methyl-trans-aconitate <=> (Z)-But-2-ene-1,2,3-tricarboxylate (R11264, EC 5.3.3.-). Catalysed by 2-methylaconitate isomerase: prpF (NUG21_15320).
4) (Z)-But-2-ene-1,2,3-tricarboxylate <=> (2S,3R)-3-Hydroxybutane-1,2,3-tricarboxylate. (2S,3R)-3-Hydroxybutane-1,2,3-tricarboxylate <=> (Z)-But-2-ene-1,2,3-tricarboxylate + H2O (R04425, EC 4.2.1.99). Catalysed by aconitate hydratase 2 / 2-methylisocitrate dehydratase: acnB (NUG21_10890).
5) (2S,3R)-3-Hydroxybutane-1,2,3-tricarboxylate <=> Succinate. (2S,3R)-3-Hydroxybutane-1,2,3-tricarboxylate <=> Pyruvate + Succinate (R00409, EC 4.1.3.30). Catalysed by isocitrate/methylisocitrate lyase: aceA (NUG21_01520); methylisocitrate lyase: prpB (NUG21_15345).
6) Succinate <=> Fumarate. Quinone + Succinate <=> Hydroquinone + Fumarate (R02164, EC 1.3.5.1). Catalysed by succinate dehydrogenase flavoprotein subunit: sdhA (NUG21_12195); succinate dehydrogenase membrane anchor subunit: sdhD (NUG21_12200).
7) Fumarate <=> (S)-Malate. Reaction R01082.
8) (S)-Malate <=> Oxaloacetate. (S)-Malate + NAD+ <=> Oxaloacetate + NADH + H+ (R00342, EC 1.1.1.37). Catalysed by malate dehydrogenase: NUG21_15975.

## Pentose phosphate pathway, non-oxidative phase, fructose-6P => ribose-5P (module M00007, complete in this genome)
1) D-Fructose 6-phosphate + D-Glyceraldehyde 3-phosphate <=> D-Erythrose 4-phosphate + D-Xylulose 5-phosphate (R01067, EC 2.2.1.1). Catalysed by transketolase: tkt (NUG21_05265).
2) D-Erythrose 4-phosphate + D-Fructose 6-phosphate <=> Sedoheptulose 7-phosphate + D-Glyceraldehyde 3-phosphate. Sedoheptulose 7-phosphate + D-Glyceraldehyde 3-phosphate <=> D-Erythrose 4-phosphate + D-Fructose 6-phosphate (R08575, EC 2.2.1.2). Catalysed by transaldolase: tal (NUG21_16500).
3) Sedoheptulose 7-phosphate + D-Glyceraldehyde 3-phosphate <=> D-Ribose 5-phosphate + D-Xylulose 5-phosphate (R01641, EC 2.2.1.1). Catalysed by transketolase: tkt.
4) D-Xylulose 5-phosphate <=> D-Ribulose 5-phosphate. Reaction R01529.
5) D-Ribulose 5-phosphate <=> D-Ribose 5-phosphate. D-Ribose 5-phosphate <=> D-Ribulose 5-phosphate (R01056, EC 5.3.1.6). Catalysed by ribose 5-phosphate isomerase A: rpiA (NUG21_05060); ribose 5-phosphate isomerase B: NUG21_00370.

## Citrate cycle, first carbon oxidation, oxaloacetate => 2-oxoglutarate (module M00010, complete in this genome)
1) Oxaloacetate + Acetyl-CoA <=> Citrate. Citrate + CoA <=> Acetyl-CoA + H2O + Oxaloacetate (R00351, EC 2.3.3.1, 2.3.3.5). Catalysed by citrate synthase: NUG21_15350; 2-methylcitrate synthase: prpC.
2) Citrate => Isocitrate. Citrate <=> cis-Aconitate + H2O (R01325, EC 4.2.1.3). Catalysed by aconitate hydratase 2 / 2-methylisocitrate dehydratase: acnB. Then: Isocitrate <=> cis-Aconitate + H2O (R01900, EC 4.2.1.3). Catalysed by aconitate hydratase 2 / 2-methylisocitrate dehydratase: acnB. Alternatively: Citrate <=> Isocitrate (R01324, EC 4.2.1.3). Catalysed by aconitate hydratase 2 / 2-methylisocitrate dehydratase: acnB.
3) Isocitrate => 2-Oxoglutarate. Isocitrate + NADP+ <=> Oxalosuccinate + NADPH + H+ (R01899, EC 1.1.1.42). Catalysed by isocitrate dehydrogenase: NUG21_03335. Then: Oxalosuccinate <=> 2-Oxoglutarate + CO2 (R00268, EC 1.1.1.42). Catalysed by isocitrate dehydrogenase: NUG21_03335. Alternatively: Isocitrate + NADP+ <=> 2-Oxoglutarate + CO2 + NADPH + H+ (R00267, EC 1.1.1.42). Catalysed by isocitrate dehydrogenase: NUG21_03335.

## Glycolysis, core module involving three-carbon compounds (module M00002, partly present)
1) Glycerone phosphate <=> D-Glyceraldehyde 3-phosphate. D-Glyceraldehyde 3-phosphate <=> Glycerone phosphate (R01015, EC 5.3.1.1). Catalysed by triosephosphate isomerase (TIM): tpiA (NUG21_13650).
2) D-Glyceraldehyde 3-phosphate <=> 3-Phospho-D-glyceroyl phosphate. D-Glyceraldehyde 3-phosphate + Orthophosphate + NAD+ <=> 3-Phospho-D-glyceroyl phosphate + NADH + H+ (R01061, EC 1.2.1.12). Catalysed by glyceraldehyde 3-phosphate dehydrogenase (phosphorylating): gap (NUG21_05390).
3) 3-Phospho-D-glyceroyl phosphate <=> 3-Phospho-D-glycerate. Reaction R01512.
4) 3-Phospho-D-glycerate <=> 2-Phospho-D-glycerate. 2-Phospho-D-glycerate <=> 3-Phospho-D-glycerate (R01518, EC 5.4.2.11). Catalysed by 2,3-bisphosphoglycerate-dependent phosphoglycerate mutase: gpmA (NUG21_13020).
5) 2-Phospho-D-glycerate <=> Phosphoenolpyruvate. Reaction R00658.
6) Phosphoenolpyruvate => Pyruvate. ATP + Pyruvate <=> ADP + Phosphoenolpyruvate (R00200, EC 2.7.1.40). Catalysed by pyruvate kinase: pyk (NUG21_05425).

## Glycine cleavage system (module M00621, partly present)
1) Glycine + Lipoylprotein => [Protein]-S8-aminomethyldihydrolipoyllysine + CO2. Reaction R03425.
2) [Protein]-S8-aminomethyldihydrolipoyllysine + Tetrahydrofolate <=> Dihydrolipoylprotein + 5,10-Methylenetetrahydrofolate + Ammonia (R04125, EC 2.1.2.10). Catalysed by glycine cleavage system T protein (aminomethyltransferase): gcvT (NUG21_06500).
3) Dihydrolipoylprotein => Lipoylprotein. Dihydrolipoylprotein + NAD+ <=> Lipoylprotein + NADH + H+ (R03815, EC 1.8.1.4). Catalysed by dihydrolipoyl dehydrogenase: lpdA (NUG21_08835), lpdA (NUG21_18000).
4) From the substrate of step 2: Glycine + Tetrahydrofolate => Ammonia + 5,10-Methylenetetrahydrofolate. Glycine + Tetrahydrofolate + NAD+ <=> 5,10-Methylenetetrahydrofolate + Ammonia + CO2 + NADH + H+ (R01221, EC 1.4.1.27). Catalysed by dihydrolipoyl dehydrogenase: lpdA; glycine cleavage system T protein (aminomethyltransferase): gcvT; glycine cleavage system H protein: gcvH (NUG21_06505).

## Further reactions
  Acetyl-CoA => Malonyl-CoA. ATP + Acetyl-CoA + HCO3- <=> ADP + Orthophosphate + Malonyl-CoA (R00742, EC 6.4.1.2). Catalysed by acetyl-CoA carboxylase, biotin carboxylase subunit: accC (NUG21_18780); acetyl-CoA carboxylase carboxyl transferase subunit beta: accD (NUG21_13690); acetyl-CoA carboxylase biotin carboxyl carrier protein: accB (NUG21_18770).
  Phosphoenolpyruvate => Oxaloacetate. Orthophosphate + Oxaloacetate <=> H2O + Phosphoenolpyruvate + CO2 (R00345, EC 4.1.1.31). Catalysed by phosphoenolpyruvate carboxylase: ppc (NUG21_16920).
  Succinate <=> Succinyl-CoA. ATP + Succinate + CoA <=> ADP + Orthophosphate + Succinyl-CoA (R00405, EC 6.2.1.5). Catalysed by succinyl-CoA synthetase alpha subunit: sucD (NUG21_05750); succinyl-CoA synthetase beta subunit: sucC (NUG21_05745).
  alpha-D-Glucose 6-phosphate <=> D-Fructose 6-phosphate (R13199, EC 5.3.1.9). Catalysed by glucose-6-phosphate isomerase: pgi (NUG21_11310).
  Acetate => Acetyl-CoA. ATP + Acetate + CoA <=> AMP + Diphosphate + Acetyl-CoA (R00235, EC 6.2.1.1). Catalysed by acetyl-CoA synthetase: acs (NUG21_20505).
  10-Formyltetrahydrofolate => 5,10-Methenyltetrahydrofolate. 5,10-Methenyltetrahydrofolate + H2O <=> 10-Formyltetrahydrofolate + H+ (R01655, EC 3.5.4.9). Catalysed by methylenetetrahydrofolate dehydrogenase (NADP+) / methenyltetrahydrofolate cyclohydrolase: folD (NUG21_09610).
  5,10-Methenyltetrahydrofolate => 5,10-Methylenetetrahydrofolate. 5,10-Methylenetetrahydrofolate + NADP+ <=> 5,10-Methenyltetrahydrofolate + NADPH (R01220, EC 1.5.1.5). Catalysed by methylenetetrahydrofolate dehydrogenase (NADP+) / methenyltetrahydrofolate cyclohydrolase: folD.
  5,10-Methylenetetrahydrofolate => 5-Methyltetrahydrofolate. 5-Methyltetrahydrofolate + NAD+ <=> 5,10-Methylenetetrahydrofolate + NADH + H+ (R07168, EC 1.5.1.54). Catalysed by methylenetetrahydrofolate reductase (NADH): metF (NUG21_16995).
  3-Oxopropanoate => Acetyl-CoA. 3-Oxopropanoate + CoA + NAD+ <=> Acetyl-CoA + CO2 + NADH + H+ (R00705, EC 1.2.1.18, 1.2.1.27). Catalysed by malonate-semialdehyde dehydrogenase (acetylating) / methylmalonate-semialdehyde dehydrogenase: NUG21_20540.
  3-Oxopropanoate => Acetyl-CoA. 3-Oxopropanoate + CoA + NADP+ <=> Acetyl-CoA + CO2 + NADPH + H+ (R00706, EC 1.2.1.18). Catalysed by malonate-semialdehyde dehydrogenase (acetylating) / methylmalonate-semialdehyde dehydrogenase: NUG21_20540.
  6-Phospho-D-gluconate => 2-Dehydro-3-deoxy-6-phospho-D-gluconate. 6-Phospho-D-gluconate <=> 2-Dehydro-3-deoxy-6-phospho-D-gluconate + H2O (R02036, EC 4.2.1.12). Catalysed by phosphogluconate dehydratase: edd (NUG21_12240).
  3-Phosphonooxypyruvate => O-Phospho-L-serine. O-Phospho-L-serine + 2-Oxoglutarate <=> 3-Phosphonooxypyruvate + L-Glutamate (R04173, EC 2.6.1.52). Catalysed by phosphoserine aminotransferase: serC (NUG21_09295).
  D-Ribose 5-phosphate <=> 5-Phospho-alpha-D-ribose 1-diphosphate. ATP + D-Ribose 5-phosphate <=> AMP + 5-Phospho-alpha-D-ribose 1-diphosphate (R01049, EC 2.7.6.1). Catalysed by ribose-phosphate pyrophosphokinase: NUG21_16265.
  Isocitrate => Glyoxylate. Isocitrate <=> Succinate + Glyoxylate (R00479, EC 4.1.3.1). Catalysed by isocitrate/methylisocitrate lyase: aceA.
  Pyruvate => Acetyl-CoA. Pyruvate + CoA + NAD+ <=> Acetyl-CoA + CO2 + NADH + H+ (R00209, EC 1.2.1.104). Catalysed by pyruvate dehydrogenase E1 component: aceE (NUG21_18605); dihydrolipoyl dehydrogenase: lpdA; pyruvate dehydrogenase E2 component (dihydrolipoyllysine-residue acetyltransferase): aceF (NUG21_18005).
  2-Oxoglutarate => Succinyl-CoA. 2-Oxoglutarate + CoA + NAD+ <=> Succinyl-CoA + CO2 + NADH + H+ (R08549, EC 1.2.1.105). Catalysed by dihydrolipoyl dehydrogenase: lpdA; 2-oxoglutarate dehydrogenase E2 component (dihydrolipoamide succinyltransferase): sucB (NUG21_08840).
  alpha-D-Glucose 6-phosphate <=> beta-D-Fructose 6-phosphate (R02740, EC 5.3.1.9). Catalysed by glucose-6-phosphate isomerase: pgi.
  Formaldehyde => Formate. S-Formylglutathione + H2O <=> Formate + Glutathione (R00527, EC 3.1.2.12). Catalysed by S-formylglutathione hydrolase: fghA (NUG21_04590).
  Formaldehyde => Formate. Glutathione + Formaldehyde <=> S-(Hydroxymethyl)glutathione (R06982, EC 4.4.1.22). Catalysed by S-(hydroxymethyl)glutathione synthase: gfa (NUG21_04585).
  Formaldehyde => Formate. S-(Hydroxymethyl)glutathione + NAD+ <=> S-Formylglutathione + NADH + H+ (R06983, EC 1.1.1.284). Catalysed by S-(hydroxymethyl)glutathione dehydrogenase / alcohol dehydrogenase: NUG21_04185.

## Modules complete in this genome
  Citrate cycle, first carbon oxidation, oxaloacetate => 2-oxoglutarate (M00010)
  Citrate cycle, second carbon oxidation, 2-oxoglutarate => oxaloacetate (M00011)
  Glyoxylate cycle (M00012)
  PRPP biosynthesis, ribose-5P => PRPP (M00005)
  Pentose phosphate pathway, oxidative phase, glucose-6P => ribulose-5P (M00006)
  Glycolysis (Embden-Meyerhof pathway), glucose => pyruvate (M00001)
  Pentose phosphate pathway, non-oxidative phase, fructose-6P => ribose-5P (M00007)
  Entner-Doudoroff pathway, glucose-6P => glyceraldehyde-3P + pyruvate (M00008)
  CAM (Crassulacean acid metabolism), dark (M00168)
  Pyruvate oxidation, pyruvate => acetyl-CoA (M00307)
  Methylcitrate cycle (M00982)
